Reactions with no subsystem in Dechloromonas aromatica RCB (part 1 of 2)
Subsystem of Dechloromonas_aromatica_RCB_SEED_model (elenagasl/regolith-fertilization-models), a genome-scale metabolic model of Dechloromonas aromatica RCB. It holds 317 reactions and 249 genes.

- ATP + CoA + fa6 → PPi + AMP + fa6coa in the cytosol_0. FACOAL160(ISO) (EC 6.2.1.3), encoded by fig|159087.6.peg.2427 or fig|159087.6.peg.2348 or fig|159087.6.peg.257 or fig|159087.6.peg.2352 or fig|159087.6.peg.1535.
- CoA + 2 H+ + 14-methyl-pentadecanoyl-ACP ⇌ fa6coa + ACP in the cytosol_0. 14-methyl-pentadecanoyl-ACP:[acyl-carrier-protein] transferase (EC 2.3.1.0), encoded by fig|159087.6.peg.4000 or fig|159087.6.peg.2005.
- CoA + Myristoyl-ACP ⇌ Myristoyl-CoA + ACP in the cytosol_0. Acyl carrier protein acetyltransferase, encoded by fig|159087.6.peg.2005 or fig|159087.6.peg.4000.
- CoA + H+ + Octodecanoyl-ACP ⇌ strcoa + ACP in the cytosol_0. stearyl-ACP:[acyl-carrier-protein] transferase (EC 2.3.1.3), encoded by fig|159087.6.peg.2005 or fig|159087.6.peg.4000.
- CoA + 2 H+ + 13-methyl-tetra-decanoyl-ACP ⇌ fa3coa + ACP in the cytosol_0. 13-methyl-tetra-decanoyl-ACP:[acyl-carrier-protein] transferase (EC 2.3.1.0), encoded by fig|159087.6.peg.2005 or fig|159087.6.peg.4000.
- 2-Methylbutyryl-CoA + ACP ⇌ CoA + H+ + 2-methylbutyryl-ACP in the cytosol_0. 2-methylbutanoyl-CoA:[acyl-carrier-protein] transferase (EC 2.3.1.0), encoded by fig|159087.6.peg.4000 or fig|159087.6.peg.2005.
- Malonyl-acyl-carrierprotein- + 2-methylbutyryl-ACP → CO2 + ACP + 4-methyl-3-oxo-hexanoyl-ACP in the cytosol_0. 4-methyl-3-oxo-hexanoyl-ACP:malonyl-[acyl-carrier-protein] C-acyltransferase (decarboxylating) (EC 2.3.1.0), encoded by fig|159087.6.peg.2004 and (fig|159087.6.peg.2371 or fig|159087.6.peg.2008 or fig|159087.6.peg.1173).
- Isobutyryl-CoA + ACP ⇌ CoA + H+ + isobutyryl-ACP in the cytosol_0. 2-methylpropionyl-CoA:[acyl-carrier-protein] transferase (EC 2.3.1.0), encoded by fig|159087.6.peg.4000 or fig|159087.6.peg.2005.
- Malonyl-acyl-carrierprotein- + isobutyryl-ACP → CO2 + ACP + 4-methyl-3-oxo-pentanoyl-ACP in the cytosol_0. 2-methylpropionyl-ACP:malonyl-[acyl-carrier-protein] C-acyltransferase (decarboxylating) (EC 2.3.1.0), encoded by (fig|159087.6.peg.1173 or fig|159087.6.peg.2371 or fig|159087.6.peg.2008) and fig|159087.6.peg.2004.
- CoA + 2 H+ + 14-methyl-hexa-decanoyl-ACP ⇌ fa12coa + ACP in the cytosol_0. 14-methyl-hexa-decanoyl-ACP:[acyl-carrier-protein] transferase (EC 2.3.1.0), encoded by fig|159087.6.peg.4000 or fig|159087.6.peg.2005.
- Glycerol-3-phosphate + fa12coa → 1-anteisoheptadecanoyl-sn-glycerol 3-phosphate + CoA in the cytosol_0. anteisoheptadecanoyl-glycerol-3-phosphate O-acyltransferase (EC 2.3.1.15), encoded by unknown gene.
- fa12coa + 1-anteisoheptadecanoyl-sn-glycerol 3-phosphate → 1,2-dianteisoheptadecanoyl-sn-glycerol 3-phosphate + H+ + CoA in the cytosol_0. anteisoheptadecanoyl-1-acylglycerol-3-phosphate O-acyltransferase (EC 2.3.1.51), encoded by unknown gene.
- ATP + 1,2-Dianteisoheptadecanoyl-sn-glycerol ⇌ ADP + 1,2-dianteisoheptadecanoyl-sn-glycerol 3-phosphate in the cytosol_0. anteisoheptadecanoyl-Diacylglycerol kinase (EC 2.7.1.107), encoded by fig|159087.6.peg.477 or fig|159087.6.peg.3524.
- CTP + 1,2-dianteisoheptadecanoyl-sn-glycerol 3-phosphate ⇌ PPi + H+ + CDP-1,2-dianteisoheptadecanoylglycerol in the cytosol_0. anteisoheptadecanoyl-phosphatidate cytidylyltransferase (EC 2.7.7.41), encoded by fig|159087.6.peg.1732.
- L-Serine + CDP-1,2-dianteisoheptadecanoylglycerol → CMP + 2 H+ + Dianteisoheptadecanoylphosphatidylserine in the cytosol_0. anteisoheptadecanoyl-CDPdiacylglycerol-serine O-phosphatidyltransferase (EC 2.7.8.8), encoded by fig|159087.6.peg.3051.
- 2 H+ + Dianteisoheptadecanoylphosphatidylserine ⇌ CO2 + Dianteisoheptadecanoylphosphatidylethanolamine in the cytosol_0. anteisoheptadecanoyl-phosphatidylserine decarboxylase (EC 4.1.1.65), encoded by fig|159087.6.peg.2857.
- 0.184355 L-Proline + 0.427934 L-Alanine + 0.285438 L-Lysine + 0.00309647 TPP + 0.0908319 UTP + 0.219088 L-Glutamine + 0.00309647 Mg + 0.179456 L-Serine + 0.00309647 Fe2+ + 0.00309647 S-Adenosyl-L-methionine + 0.00309647 Cu2+ + 0.50987 Glycine + 0.00309647 Heme + 0.010648 Phosphatidylglycerol dioctadecanoyl + 0.0472019 L-Tryptophan + 0.00309647 fe3 + DNA replication + 0.00309647 10-Formyltetrahydrofolate + 0.0250106 Bactoprenyl diphosphate + 0.219088 L-Glutamate + 0.00309647 NADP + 0.00309647 K+ + 0.135407 GTP + 0.200831 L-Asparagine + 0.00309647 Tetrahydrofolate + 0.0792636 L-Histidine + 0.0841036 CTP + 0.010648 Dianteisoheptadecanoylphosphatidylglycerol + 0.00309647 Spermidine + 0.00309647 Ubiquinone-8 + 0.0761465 L-Cysteine + RNA transcription + 0.352233 L-Valine + 0.00309647 Co2+ + 0.010648 Isoheptadecanoylcardiolipin (B. subtilis) + 0.010648 Dianteisoheptadecanoylphosphatidylethanolamine + 0.00309647 Siroheme + 0.00309647 2-Demethylmenaquinone 8 + 0.246697 L-Arginine + 0.00309647 Calomide + 35.5403 H2O + 0.0189667 dCTP + 0.010648 Anteisoheptadecanoylcardiolipin (B. subtilis) + 0.00309647 Pyridoxal phosphate + 0.010648 Stearoylcardiolipin (B. subtilis) + 0.200831 L-Aspartate + 0.00309647 Menaquinone 8 + 0.00309647 Putrescine + 0.00309647 Sulfate + 0.010648 phosphatidylethanolamine dioctadecanoyl + 0.010648 Diisoheptadecanoylphosphatidylethanolamine + 0.00309647 Mn2+ + 0.00309647 Cl- + 0.00309647 Ca2+ + 0.127801 L-Methionine + Protein biosynthesis + 0.00309647 Riboflavin + 0.120677 L-Tyrosine + 0.00309647 FAD + 0.375389 L-Leucine + 0.00309647 Zn2+ + 0.154519 L-Phenylalanine + 0.0250106 Peptidoglycan polymer (n subunits) + 0.0130716 dATP + 0.211073 L-Threonine + 0.00309647 5-Methyltetrahydrofolate + 0.00309647 CoA + 0.00309647 GSH + 0.00309647 NAD + 0.00309647 ACP + 0.010648 Diisoheptadecanoylphosphatidylglycerol + 0.0189667 dGTP + 40.1102 ATP + 0.241799 L-Isoleucine + 0.0130716 TTP + 0.0250106 core oligosaccharide lipid A → 0.0250106 Peptidoglycan polymer (n-1 subunits) + 40 ADP + 0.00309647 Dimethylbenzimidazole + 0.484595 PPi + Biomass + 0.00309647 apo-ACP + 39.9969 Phosphate + 40 H+ + 0.00309647 Cobinamide in the cytosol_0. GramNegativeBiomass auto biomass, no gene assigned.
- Undecaprenyl-diphospho-N-acetylmuramoyl--N-acetylglucosamine-L-ala-D-glu-meso-2-6-diaminopimeloyl-D-ala-D-ala + Peptidoglycan polymer (n-1 subunits) ⇌ Bactoprenyl diphosphate + Peptidoglycan polymer (n subunits) in the cytosol_0. Peptidoglycan subunit synthesis, encoded by fig|159087.6.peg.212 or fig|159087.6.peg.1017.
- Glycerol-3-phosphate + CDP-1,2-dianteisoheptadecanoylglycerol ⇌ CMP + Dianteisoheptadecanoylphosphatidylglycerophosphate in the cytosol_0. anteisoheptadecanoyl-CDPdiacylglycerol:sn-glycerol-3-phosphate 3-phosphatidyltransferase (EC 2.7.8.5), encoded by fig|159087.6.peg.2027.
- H2O + Dianteisoheptadecanoylphosphatidylglycerophosphate → Phosphate + H+ + Dianteisoheptadecanoylphosphatidylglycerol in the cytosol_0. anteisoheptadecanoyl-Phosphatidylglycerophosphate phosphohydrolase (EC 3.1.3.27), encoded by fig|159087.6.peg.3722.
- 2 Dianteisoheptadecanoylphosphatidylglycerol → Anteisoheptadecanoylcardiolipin (B. subtilis) + Glycerol in the cytosol_0. anteisoheptadecanoyl-cardiolipin synthase, encoded by unknown gene.
- CoA + 2 H+ + 12-methyl-tetra-decanoyl-ACP ⇌ fa4coa + ACP in the cytosol_0. 12-methyl-tetra-decanoyl-ACP:[acyl-carrier-protein] transferase (EC 2.3.1.0), encoded by fig|159087.6.peg.2005 or fig|159087.6.peg.4000.
- CoA + 2 H+ + 12-methyl-tridecanoyl-ACP ⇌ fa1coa + ACP in the cytosol_0. 12-methyl-tridecanoyl-ACP:[acyl-carrier-protein] transferase (EC 2.3.1.0), encoded by fig|159087.6.peg.2005 or fig|159087.6.peg.4000.
- CoA + 2 H+ + 15-methyl-hexa-decanoyl-ACP ⇌ fa11coa + ACP in the cytosol_0. 15-methyl-hexa-decanoyl-ACP:[acyl-carrier-protein] transferase (EC 2.3.1.0), encoded by fig|159087.6.peg.2005 or fig|159087.6.peg.4000.
- fa11coa + Glycerol-3-phosphate → CoA + 1-isoheptadecanoyl-sn-glycerol 3-phosphate in the cytosol_0. isoheptadecanoyl-glycerol-3-phosphate O-acyltransferase (EC 2.3.1.15), encoded by unknown gene.
- fa11coa + 1-isoheptadecanoyl-sn-glycerol 3-phosphate → CoA + H+ + 1,2-diisoheptadecanoyl-sn-glycerol 3-phosphate in the cytosol_0. isoheptadecanoyl-1-acylglycerol-3-phosphate O-acyltransferase (EC 2.3.1.51), encoded by unknown gene.
- ATP + 1,2-Diisoheptadecanoyl-sn-glycerol ⇌ ADP + 1,2-diisoheptadecanoyl-sn-glycerol 3-phosphate in the cytosol_0. isoheptadecanoyl-Diacylglycerol kinase (EC 2.7.1.107), encoded by fig|159087.6.peg.3524 or fig|159087.6.peg.477.
- CTP + 1,2-diisoheptadecanoyl-sn-glycerol 3-phosphate ⇌ PPi + H+ + CDP-1,2-diisoheptadecanoylglycerol in the cytosol_0. isoheptadecanoyl-phosphatidate cytidylyltransferase (EC 2.7.7.41), encoded by fig|159087.6.peg.1732.
- L-Serine + CDP-1,2-diisoheptadecanoylglycerol → CMP + 2 H+ + Diisoheptadecanoylphosphatidylserine in the cytosol_0. isoheptadecanoyl-CDPdiacylglycerol-serine O-phosphatidyltransferase (EC 2.7.8.8), encoded by fig|159087.6.peg.3051.
- 2 H+ + Diisoheptadecanoylphosphatidylserine ⇌ CO2 + Diisoheptadecanoylphosphatidylethanolamine in the cytosol_0. isoheptadecanoyl-phosphatidylserine decarboxylase (EC 4.1.1.65), encoded by fig|159087.6.peg.2857.
- Glycerol-3-phosphate + CDP-1,2-diisoheptadecanoylglycerol ⇌ CMP + Diisoheptadecanoylphosphatidylglycerophosphate in the cytosol_0. isoheptadecanoyl-CDPdiacylglycerol:sn-glycerol-3-phosphate 3-phosphatidyltransferase (EC 2.7.8.5), encoded by fig|159087.6.peg.2027.
- H2O + Diisoheptadecanoylphosphatidylglycerophosphate → Phosphate + H+ + Diisoheptadecanoylphosphatidylglycerol in the cytosol_0. isoheptadecanoyl-Phosphatidylglycerophosphate phosphohydrolase (EC 3.1.3.27), encoded by fig|159087.6.peg.3722.
- 2 Diisoheptadecanoylphosphatidylglycerol → Glycerol + Isoheptadecanoylcardiolipin (B. subtilis) in the cytosol_0. isoheptadecanoyl-cardiolipin synthase, encoded by unknown gene.
- Isovaleryl-CoA + ACP ⇌ CoA + H+ + isovaleryl-ACP in the cytosol_0. 3-methylbutanoyl-CoA:[acyl-carrier-protein] transferase (EC 2.3.1.0), encoded by fig|159087.6.peg.2005 or fig|159087.6.peg.4000.
- Malonyl-acyl-carrierprotein- + isovaleryl-ACP → CO2 + ACP + 5-methyl-3-oxo-hexanoyl-ACP in the cytosol_0. 3-methylbutanoyl-ACP:malonyl-[acyl-carrier-protein] C-acyltransferase (decarboxylating) (EC 2.3.1.0), encoded by (fig|159087.6.peg.2371 or fig|159087.6.peg.2008 or fig|159087.6.peg.1173) and fig|159087.6.peg.2004.
- H2O + Myristoyl-ACP + ACP + 2 NADP + CO2 → Malonyl-acyl-carrierprotein- + Dodecanoyl-ACP + 2 H+ + 2 NADPH in the cytosol_0. fatty-acyl-ACP synthase (n-C14:0ACP), mitochondrial, encoded by unknown gene.
- Malonyl-acyl-carrierprotein- + 7-methyl-octanoyl-ACP → CO2 + ACP + 9-methyl-3-oxo-decanoyl-ACP in the cytosol_0. 7-methyl-octanoyl-ACP:malonyl-[acyl-carrier-protein] C-acyltransferase (decarboxylating) (EC 2.3.1.0), encoded by fig|159087.6.peg.2004 and (fig|159087.6.peg.2008 or fig|159087.6.peg.2371 or fig|159087.6.peg.1173).
- NADPH + 9-methyl-3-oxo-decanoyl-ACP + H+ → 9-methyl-3-hydroxy-decanoyl-ACP + NADP in the cytosol_0. 9-methyl-3-oxo-decanoyl-ACP:NADP+ oxidoreductase (EC 1.1.1.0), encoded by unknown gene.
- 9-methyl-3-hydroxy-decanoyl-ACP → H2O + 9-methyl-trans-dec-2-enoyl-ACP in the cytosol_0. 9-methyl-3-hydroxy-decanoyl-ACP hydro-lyase (EC 4.2.1.0), encoded by unknown gene.
- NADH + H+ + 9-methyl-trans-dec-2-enoyl-ACP → NAD + 9-methyl-decanoyl-ACP in the cytosol_0. 9-methyl-trans-dec-2-enoyl-ACP:NAD+ oxidoreductase (A-specific) (EC 1.3.1.0), encoded by fig|159087.6.peg.1921 or fig|159087.6.peg.977.
- Malonyl-acyl-carrierprotein- + 9-methyl-decanoyl-ACP → CO2 + ACP + 11-methyl-3-oxo-dodecanoyl-ACP in the cytosol_0. 9-methyl-decanoyl-ACP:malonyl-[acyl-carrier-protein] C-acyltransferase (decarboxylating) (EC 2.3.1.0), encoded by (fig|159087.6.peg.1173 or fig|159087.6.peg.2371 or fig|159087.6.peg.2008) and fig|159087.6.peg.2004.
- H+ + 11-methyl-3-oxo-dodecanoyl-ACP + NADPH → NADP + 11-methyl-3-hydroxy-dodecanoyl-ACP in the cytosol_0. 11-methyl-3-oxo-dodecanoyl-ACP:NADP+ oxidoreductase (EC 1.1.1.0), encoded by unknown gene.
- 11-methyl-3-hydroxy-dodecanoyl-ACP → 11-methyl-trans-dodec-2-enoyl-ACP + H2O in the cytosol_0. 11-methyl-3-hydroxy-dodecanoyl-ACP hydro-lyase (EC 4.2.1.0), encoded by unknown gene.
- NADH + H+ + 11-methyl-trans-dodec-2-enoyl-ACP → NAD + 11-methyl-dodecanoyl-ACP in the cytosol_0. 11-methyl-trans-dodec-2-enoyl-ACP:NAD+ oxidoreductase (A-specific) (EC 1.3.1.0), encoded by fig|159087.6.peg.1921 or fig|159087.6.peg.977.
- Malonyl-acyl-carrierprotein- + 11-methyl-dodecanoyl-ACP → CO2 + ACP + 13-methyl-3-oxo-tetra-decanoyl-ACP in the cytosol_0. 11-methyl-dodecanoyl-ACP:malonyl-[acyl-carrier-protein] C-acyltransferase (decarboxylating) (EC 2.3.1.0), encoded by (fig|159087.6.peg.1173 or fig|159087.6.peg.2371 or fig|159087.6.peg.2008) and fig|159087.6.peg.2004.
- NADPH + 13-methyl-3-oxo-tetra-decanoyl-ACP + H+ → 13-methyl-3-hydroxy-tetra-decanoyl-ACP + NADP in the cytosol_0. 13-methyl-3-oxo-tetra-decanoyl-ACP:NADP+ oxidoreductase (EC 1.1.1.0), encoded by unknown gene.
- 13-methyl-3-hydroxy-tetra-decanoyl-ACP → 13-methyl-trans-tetra-dec-2-enoyl-ACP + H2O in the cytosol_0. 13-methyl-3-hydroxy-tetra-decanoyl-ACP hydro-lyase (EC 4.2.1.0), encoded by unknown gene.
- NADH + H+ + 13-methyl-trans-tetra-dec-2-enoyl-ACP → NAD + 13-methyl-tetra-decanoyl-ACP in the cytosol_0. 13-methyl-trans-tetra-dec-2-enoyl-ACP:NAD+ oxidoreductase (A-specific) (EC 1.3.1.0), encoded by fig|159087.6.peg.977 or fig|159087.6.peg.1921.
- Malonyl-acyl-carrierprotein- + 13-methyl-tetra-decanoyl-ACP → CO2 + ACP + 15-methyl-3-oxo-hexa-decanoyl-ACP in the cytosol_0. 13-methyl-tetra-decanoyl-ACP:malonyl-[acyl-carrier-protein] C-acyltransferase (decarboxylating) (EC 2.3.1.0), encoded by fig|159087.6.peg.2004 and (fig|159087.6.peg.2371 or fig|159087.6.peg.2008 or fig|159087.6.peg.1173).
- H+ + NADPH + 15-methyl-3-oxo-hexa-decanoyl-ACP → NADP + 15-methyl-3-hydroxy-hexa-decanoyl-ACP in the cytosol_0. 15-methyl-3-oxo-hexa-decanoyl-ACP:NADP+ oxidoreductase (EC 1.1.1.0), encoded by unknown gene.
- 15-methyl-3-hydroxy-hexa-decanoyl-ACP → H2O + 15-methyl-trans-hexa-dec-2-enoyl-ACP in the cytosol_0. 15-methyl-3-hydroxy-hexa-decanoyl-ACP hydro-lyase (EC 4.2.1.0), encoded by unknown gene.
- NADH + H+ + 15-methyl-trans-hexa-dec-2-enoyl-ACP → NAD + 15-methyl-hexa-decanoyl-ACP in the cytosol_0. 15-methyl-trans-hexa-dec-2-enoyl-ACP:NAD+ oxidoreductase (A-specific) (EC 1.3.1.0), encoded by fig|159087.6.peg.1921 or fig|159087.6.peg.977.
- Malonyl-acyl-carrierprotein- + 6-methyl-octanoyl-ACP → CO2 + ACP + 8-methyl-3-oxo-decanoyl-ACP in the cytosol_0. 6-methyl-octanoyl-ACP:malonyl-[acyl-carrier-protein] C-acyltransferase (decarboxylating) (EC 2.3.1.0), encoded by fig|159087.6.peg.2004 and (fig|159087.6.peg.2371 or fig|159087.6.peg.2008 or fig|159087.6.peg.1173).
- H+ + NADPH + 8-methyl-3-oxo-decanoyl-ACP → NADP + 8-methyl-3-hydroxy-decanoyl-ACP in the cytosol_0. 8-methyl-3-oxo-decanoyl-ACP:NADP+ oxidoreductase (EC 1.1.1.0), encoded by unknown gene.
- 8-methyl-3-hydroxy-decanoyl-ACP → H2O + 8-methyl-trans-dec-2-enoyl-ACP in the cytosol_0. 8-methyl-3-hydroxy-decanoyl-ACP hydro-lyase (EC 4.2.1.0), encoded by unknown gene.
- NADH + H+ + 8-methyl-trans-dec-2-enoyl-ACP → NAD + 8-methyl-decanoyl-ACP in the cytosol_0. 8-methyl-trans-dec-2-enoyl-ACP:NAD+ oxidoreductase (A-specific) (EC 1.3.1.0), encoded by fig|159087.6.peg.977 or fig|159087.6.peg.1921.
- Malonyl-acyl-carrierprotein- + 8-methyl-decanoyl-ACP → CO2 + ACP + 10-methyl-3-oxo-dodecanoyl-ACP in the cytosol_0. 8-methyl-decanoyl-ACP:malonyl-[acyl-carrier-protein] C-acyltransferase (decarboxylating) (EC 2.3.1.0), encoded by (fig|159087.6.peg.1173 or fig|159087.6.peg.2008 or fig|159087.6.peg.2371) and fig|159087.6.peg.2004.
- NADPH + 10-methyl-3-oxo-dodecanoyl-ACP + H+ → 10-methyl-3-hydroxy-dodecanoyl-ACP + NADP in the cytosol_0. 10-methyl-3-oxo-dodecanoyl-ACP:NADP+ oxidoreductase (EC 1.1.1.0), encoded by unknown gene.
- 10-methyl-3-hydroxy-dodecanoyl-ACP → H2O + 10-methyl-trans-dodec-2-enoyl-ACP in the cytosol_0. 10-methyl-3-hydroxy-dodecanoyl-ACP hydro-lyase (EC 4.2.1.0), encoded by unknown gene.
- NADH + H+ + 10-methyl-trans-dodec-2-enoyl-ACP → NAD + 10-methyl-dodecanoyl-ACP in the cytosol_0. 10-methyl-trans-dodec-2-enoyl-ACP:NAD+ oxidoreductase (A-specific) (EC 1.3.1.0), encoded by fig|159087.6.peg.977 or fig|159087.6.peg.1921.
- Malonyl-acyl-carrierprotein- + 10-methyl-dodecanoyl-ACP → CO2 + ACP + 12-methyl-3-oxo-tetra-decanoyl-ACP in the cytosol_0. 10-methyl-dodecanoyl-ACP:malonyl-[acyl-carrier-protein] C-acyltransferase (decarboxylating) (EC 2.3.1.0), encoded by fig|159087.6.peg.2004 and (fig|159087.6.peg.2371 or fig|159087.6.peg.2008 or fig|159087.6.peg.1173).
- 12-methyl-3-oxo-tetra-decanoyl-ACP + H+ + NADPH → NADP + 12-methyl-3-hydroxy-tetra-decanoyl-ACP in the cytosol_0. 12-methyl-3-oxo-tetra-decanoyl-ACP:NADP+ oxidoreductase (EC 1.1.1.0), encoded by unknown gene.
- 12-methyl-3-hydroxy-tetra-decanoyl-ACP → H2O + 12-methyl-trans-tetra-dec-2-enoyl-ACP in the cytosol_0. 12-methyl-3-hydroxy-tetra-decanoyl-ACP hydro-lyase (EC 4.2.1.0), encoded by unknown gene.
- NADH + H+ + 12-methyl-trans-tetra-dec-2-enoyl-ACP → NAD + 12-methyl-tetra-decanoyl-ACP in the cytosol_0. 12-methyl-trans-tetra-dec-2-enoyl-ACP:NAD+ oxidoreductase (A-specific) (EC 1.3.1.0), encoded by fig|159087.6.peg.1921 or fig|159087.6.peg.977.
- Malonyl-acyl-carrierprotein- + 12-methyl-tetra-decanoyl-ACP → CO2 + ACP + 14-methyl-3-oxo-hexa-decanoyl-ACP in the cytosol_0. 12-methyl-tetra-decanoyl-ACP:malonyl-[acyl-carrier-protein] C-acyltransferase (decarboxylating) (EC 2.3.1.0), encoded by fig|159087.6.peg.2004 and (fig|159087.6.peg.1173 or fig|159087.6.peg.2371 or fig|159087.6.peg.2008).
- 14-methyl-3-oxo-hexa-decanoyl-ACP + H+ + NADPH → 14-methyl-3-hydroxy-hexa-decanoyl-ACP + NADP in the cytosol_0. 14-methyl-3-oxo-hexa-decanoyl-ACP:NADP+ oxidoreductase (EC 1.1.1.0), encoded by unknown gene.
- 14-methyl-3-hydroxy-hexa-decanoyl-ACP → H2O + 14-methyl-trans-hexa-dec-2-enoyl-ACP in the cytosol_0. 14-methyl-3-hydroxy-hexa-decanoyl-ACP hydro-lyase (EC 4.2.1.0), encoded by unknown gene.
- NADH + H+ + 14-methyl-trans-hexa-dec-2-enoyl-ACP → NAD + 14-methyl-hexa-decanoyl-ACP in the cytosol_0. 14-methyl-trans-hexa-dec-2-enoyl-ACP:NAD+ oxidoreductase (A-specific) (EC 1.3.1.0), encoded by fig|159087.6.peg.977 or fig|159087.6.peg.1921.
- Malonyl-acyl-carrierprotein- + 4-methyl-pentanoyl-ACP → CO2 + ACP + 6-methyl-3-oxo-heptanoyl-ACP in the cytosol_0. 4-methyl-pentanoyl-ACP:malonyl-[acyl-carrier-protein] C-acyltransferase (decarboxylating) (EC 2.3.1.0), encoded by (fig|159087.6.peg.2371 or fig|159087.6.peg.2008 or fig|159087.6.peg.1173) and fig|159087.6.peg.2004.
- Malonyl-acyl-carrierprotein- + 6-methyl-heptanoyl-ACP → CO2 + ACP + 8-methyl-3-oxo-nonanoyl-ACP in the cytosol_0. 6-methyl-heptanoyl-ACP:malonyl-[acyl-carrier-protein] C-acyltransferase (decarboxylating) (EC 2.3.1.0), encoded by (fig|159087.6.peg.1173 or fig|159087.6.peg.2371 or fig|159087.6.peg.2008) and fig|159087.6.peg.2004.
- Malonyl-acyl-carrierprotein- + 12-methyl-tridecanoyl-ACP → CO2 + ACP + 14-methyl-3-oxo-pentadecanoyl-ACP in the cytosol_0. 12-methyl-tridecanoyl-ACP:malonyl-[acyl-carrier-protein] C-acyltransferase (decarboxylating) (EC 2.3.1.0), encoded by (fig|159087.6.peg.2371 or fig|159087.6.peg.2008 or fig|159087.6.peg.1173) and fig|159087.6.peg.2004.
- Malonyl-acyl-carrierprotein- + 5-methyl-hexanoyl-ACP → CO2 + ACP + 7-methyl-3-oxo-octanoyl-ACP in the cytosol_0. 5-methyl-hexanoyl-ACP:malonyl-[acyl-carrier-protein] C-acyltransferase (decarboxylating) (EC 2.3.1.0), encoded by (fig|159087.6.peg.2008 or fig|159087.6.peg.2371 or fig|159087.6.peg.1173) and fig|159087.6.peg.2004.
- H+ + 7-methyl-3-oxo-octanoyl-ACP + NADPH → NADP + 7-methyl-3-hydroxy-octanoyl-ACP in the cytosol_0. 7-methyl-3-oxo-octanoyl-ACP:NADP+ oxidoreductase (EC 1.1.1.0), encoded by unknown gene.
- 7-methyl-3-hydroxy-octanoyl-ACP → 7-methyl-trans-oct-2-enoyl-ACP + H2O in the cytosol_0. 7-methyl-3-hydroxy-octanoyl-ACP hydro-lyase (EC 4.2.1.0), encoded by unknown gene.
- NADH + H+ + 7-methyl-trans-oct-2-enoyl-ACP → NAD + 7-methyl-octanoyl-ACP in the cytosol_0. 7-methyl-trans-oct-2-enoyl-ACP:NAD+ oxidoreductase (A-specific) (EC 1.3.1.0), encoded by fig|159087.6.peg.1921 or fig|159087.6.peg.977.
- Malonyl-acyl-carrierprotein- + 4-methyl-hexanoyl-ACP → CO2 + ACP + 6-methyl-3-oxo-octanoyl-ACP in the cytosol_0. 4-methyl-hexanoyl-ACP:malonyl-[acyl-carrier-protein] C-acyltransferase (decarboxylating) (EC 2.3.1.0), encoded by (fig|159087.6.peg.1173 or fig|159087.6.peg.2008 or fig|159087.6.peg.2371) and fig|159087.6.peg.2004.
- 6-methyl-3-oxo-octanoyl-ACP + NADPH + H+ → NADP + 6-methyl-3-hydroxy-octanoyl-ACP in the cytosol_0. 6-methyl-3-oxo-octanoyl-ACP:NADP+ oxidoreductase (EC 1.1.1.0), encoded by unknown gene.
- 6-methyl-3-hydroxy-octanoyl-ACP → 6-methyl-trans-oct-2-enoyl-ACP + H2O in the cytosol_0. 6-methyl-3-hydroxy-octanoyl-ACP hydro-lyase (EC 4.2.1.0), encoded by unknown gene.
- NADH + H+ + 6-methyl-trans-oct-2-enoyl-ACP → NAD + 6-methyl-octanoyl-ACP in the cytosol_0. 6-methyl-trans-oct-2-enoyl-ACP:NAD+ oxidoreductase (A-specific) (EC 1.3.1.0), encoded by fig|159087.6.peg.1921 or fig|159087.6.peg.977.
- hexadecanoyl-acp + Malonyl-acyl-carrierprotein- → CO2 + ACP + 3-Oxooctodecanoyl-ACP in the cytosol_0. 3-Oxooctodecanoyl-ACP:malonyl-[acyl-carrier-protein] C-acyltransferase (decarboxylating) (EC 2.3.1.0), encoded by fig|159087.6.peg.2004 and (fig|159087.6.peg.2371 or fig|159087.6.peg.2008 or fig|159087.6.peg.1173).
- Malonyl-acyl-carrierprotein- + 8-methyl-nonanoyl-ACP → CO2 + ACP + 10-methyl-3-oxo-undecanoyl-ACP in the cytosol_0. 8-methyl-nonanoyl-ACP:malonyl-[acyl-carrier-protein] C-acyltransferase (decarboxylating) (EC 2.3.1.0), encoded by (fig|159087.6.peg.2008 or fig|159087.6.peg.2371 or fig|159087.6.peg.1173) and fig|159087.6.peg.2004.
- Malonyl-acyl-carrierprotein- + 10-methyl-undecanoyl-ACP → CO2 + ACP + 12-methyl-3-oxo-tridecanoyl-ACP in the cytosol_0. 10-methyl-undecanoyl-ACP:malonyl-[acyl-carrier-protein] C-acyltransferase (decarboxylating) (EC 2.3.1.0), encoded by (fig|159087.6.peg.1173 or fig|159087.6.peg.2008 or fig|159087.6.peg.2371) and fig|159087.6.peg.2004.
- 5-methyl-3-oxo-hexanoyl-ACP + H+ + NADPH → NADP + 5-methyl-3-hydroxy-hexanoyl-ACP in the cytosol_0. 5-methyl-3-oxo-hexanoyl-ACP:NADP+ oxidoreductase (EC 1.1.1.0), encoded by unknown gene.
- 5-methyl-3-hydroxy-hexanoyl-ACP → H2O + 5-methyl-trans-hex-2-enoyl-ACP in the cytosol_0. 5-methyl-3-hydroxy-hexanoyl-ACP hydro-lyase (EC 4.2.1.0), encoded by unknown gene.
- NADH + H+ + 5-methyl-trans-hex-2-enoyl-ACP → NAD + 5-methyl-hexanoyl-ACP in the cytosol_0. 5-methyl-trans-hex-2-enoyl-ACP:NAD+ oxidoreductase (A-specific) (EC 1.3.1.0), encoded by fig|159087.6.peg.1921 or fig|159087.6.peg.977.
- H+ + 4-methyl-3-oxo-hexanoyl-ACP + NADPH → NADP + 4-methyl-3-hydroxy-hexanoyl-ACP in the cytosol_0. 4-methyl-3-oxo-hexanoyl-ACP:NADP+ oxidoreductase (EC 1.1.1.0), encoded by unknown gene.
- 4-methyl-3-hydroxy-hexanoyl-ACP → H2O + 4-methyl-trans-hex-2-enoyl-ACP in the cytosol_0. 4-methyl-3-hydroxy-hexanoyl-ACP hydro-lyase (EC 4.2.1.0), encoded by unknown gene.
- NADH + H+ + 4-methyl-trans-hex-2-enoyl-ACP → NAD + 4-methyl-hexanoyl-ACP in the cytosol_0. 4-methyl-trans-hex-2-enoyl-ACP:NAD+ oxidoreductase (A-specific) (EC 1.3.1.0), encoded by fig|159087.6.peg.977 or fig|159087.6.peg.1921.
- Citrate ⇌ Isocitrate in the cytosol_0. citrate hydroxymutase (EC 4.2.1.3), encoded by unknown gene and fig|159087.6.peg.2863 and unknown genes.
- H2O + Cyanate → Carbamate in the cytosol_0. carbamate hydro-lyase (EC 4.2.1.104), encoded by fig|159087.6.peg.1426.
- → DNA replication in the cytosol_0. DNA replication, encoded by fig|159087.6.peg.566 and fig|159087.6.peg.3 and unknown genes and fig|159087.6.peg.2193 and fig|159087.6.peg.2449 and unknown genes and fig|159087.6.peg.2 and unknown genes and fig|159087.6.peg.1 and fig|159087.6.peg.803 and fig|159087.6.peg.2450 and fig|159087.6.peg.34 and fig|159087.6.peg.489 and fig|159087.6.peg.1231 and fig|159087.6.peg.1717 and fig|159087.6.peg.552 and fig|159087.6.peg.548.
- H2O + gly-asp-L ⇌ Glycine + L-Aspartate in the cytosol_0. aminopeptidase (EC 3.4.13.18), encoded by (fig|159087.6.peg.1725 or fig|159087.6.peg.2477) or fig|159087.6.peg.3061 or fig|159087.6.peg.3656.
- H2O + Gly-Phe ⇌ Glycine + L-Phenylalanine in the cytosol_0. Gly-Phe aminopeptidase (EC 3.4.11.2), encoded by (fig|159087.6.peg.1725 or fig|159087.6.peg.2477) or fig|159087.6.peg.3061 or fig|159087.6.peg.3656.
- H2O + L-alanylglycine ⇌ Glycine + L-Alanine in the cytosol_0. aminopeptidase (EC 3.4.13.18), encoded by (fig|159087.6.peg.1725 or fig|159087.6.peg.2477) or fig|159087.6.peg.3061 or fig|159087.6.peg.3656.
- H2O + Gly-Tyr ⇌ Glycine + L-Tyrosine in the cytosol_0. Gly-Try aminopeptidase (EC 3.4.11.2), encoded by (fig|159087.6.peg.1725 or fig|159087.6.peg.2477) or fig|159087.6.peg.3061 or fig|159087.6.peg.3656.
- H2O + Gly-Gln ⇌ Glycine + L-Glutamine in the cytosol_0. aminopeptidase (EC 3.4.13.18), encoded by (fig|159087.6.peg.1725 or fig|159087.6.peg.2477) or fig|159087.6.peg.3061 or fig|159087.6.peg.3656.
- H2O + Gly-Cys ⇌ Glycine + L-Cysteine in the cytosol_0. Gly-Cys aminopeptidase (EC 3.4.11.2), encoded by (fig|159087.6.peg.2477 or fig|159087.6.peg.1725) or fig|159087.6.peg.3061 or fig|159087.6.peg.3656.
- H2O + gly-glu-L ⇌ L-Glutamate + Glycine in the cytosol_0. methionyl aminopeptidase, encoded by (fig|159087.6.peg.2477 or fig|159087.6.peg.1725) or fig|159087.6.peg.3061 or fig|159087.6.peg.3656.
- ATP + L-Glutamate + 10-Formyltetrahydrofolate → ADP + Phosphate + H+ + 10-Formyl-THF-L-glutamate in the cytosol_0. 10-Formyltetrahydrofolate:L-glutamate ligase (ADP-forming) (EC 6.3.2.12, 6.3.2.17), encoded by fig|159087.6.peg.871 and fig|159087.6.peg.871.
- H2O + ala-L-glu-L ⇌ L-Glutamate + L-Alanine in the cytosol_0. methionyl aminopeptidase, encoded by (fig|159087.6.peg.1725 or fig|159087.6.peg.2477) or fig|159087.6.peg.3061 or fig|159087.6.peg.3656.
- ATP + L-Glutamate + H+ ⇌ ADP + L-Glutamyl 1-phosphate in the cytosol_0. ATP:L-glutamate 1-phosphotransferase (EC 2.7.2.13), encoded by fig|159087.6.peg.3576.
- H2O + ala-L-Thr-L ⇌ L-Alanine + L-Threonine in the cytosol_0. methionyl aminopeptidase, encoded by (fig|159087.6.peg.2477 or fig|159087.6.peg.1725) or fig|159087.6.peg.3061 or fig|159087.6.peg.3656.
- H2O + Ala-Gln ⇌ L-Alanine + L-Glutamine in the cytosol_0. aminopeptidase (EC 3.4.13.18), encoded by (fig|159087.6.peg.1725 or fig|159087.6.peg.2477) or fig|159087.6.peg.3061 or fig|159087.6.peg.3656.
- H2O + ala-L-asp-L ⇌ L-Alanine + L-Aspartate in the cytosol_0. aminopeptidase (EC 3.4.13.18), encoded by (fig|159087.6.peg.1725 or fig|159087.6.peg.2477) or fig|159087.6.peg.3061 or fig|159087.6.peg.3656.
- H2O + Ala-His ⇌ L-Alanine + L-Histidine in the cytosol_0. aminopeptidase (EC 3.4.13.18), encoded by (fig|159087.6.peg.1725 or fig|159087.6.peg.2477) or fig|159087.6.peg.3061 or fig|159087.6.peg.3656.
- H2O + H+ + met-L-ala-L ⇌ L-Alanine + L-Methionine in the cytosol_0. methionyl aminopeptidase, encoded by (fig|159087.6.peg.2477 or fig|159087.6.peg.1725) or fig|159087.6.peg.3061 or fig|159087.6.peg.3656.
- H2O + Gly-Met ⇌ Glycine + L-Methionine in the cytosol_0. aminopeptidase (EC 3.4.13.18), encoded by (fig|159087.6.peg.2477 or fig|159087.6.peg.1725) or fig|159087.6.peg.3061 or fig|159087.6.peg.3656.
- H2O + Gly-Leu ⇌ Glycine + L-Leucine in the cytosol_0. Gly-Leu aminopeptidase (EC 3.4.11.2), encoded by (fig|159087.6.peg.2477 or fig|159087.6.peg.1725) or fig|159087.6.peg.3061 or fig|159087.6.peg.3656.
- H2O + Glycodeoxycholate ⇌ Glycine + Deoxycholate in the cytosol_0. Glycodeoxycholate amidohydrolase (EC 3.5.1.24), encoded by fig|159087.6.peg.3028.
- H2O + gly-asn-L ⇌ Glycine + L-Asparagine in the cytosol_0. methionyl aminopeptidase, encoded by (fig|159087.6.peg.2477 or fig|159087.6.peg.1725) or fig|159087.6.peg.3061 or fig|159087.6.peg.3656.
- H2O + Taurodeoxycholate ⇌ Taurine + Deoxycholate in the cytosol_0. Taurodeoxycholate amidohydrolase (EC 3.5.1.24), encoded by fig|159087.6.peg.3028.
- H2O + 2 NAD + L-Histidinol ⇌ 2 NADH + 3 H+ + L-Histidine in the cytosol_0. L-Histidinol:NAD+ oxidoreductase (EC 1.1.1.23), encoded by fig|159087.6.peg.3372.
- ATP + L-Tyrosine + L-Cysteine + 1-deoxy-D-xylulose5-phosphate → H2O + CO2 + PPi + AMP + L-Alanine + 2 H+ + 4-Methyl-5--2-phosphoethyl-thiazole + 4-Hydroxy-benzylalcohol in the cytosol_0. thiazole phosphate synthesis, encoded by unknown genes and (fig|159087.6.peg.1935 or fig|159087.6.peg.2136) and unknown gene and fig|159087.6.peg.3849.
- ATP + Guanidinoethyl methyl phosphate ⇌ ADP + H+ + N'-Phosphoguanidinoethyl methyl phosphate in the cytosol_0. ATP:guanidinoethyyl-methyl-phosphate phosphotransferase (EC 2.7.3.7), encoded by fig|159087.6.peg.2804.
- H2O + ATP + GTP + Sulfate ⇌ Phosphate + PPi + GDP + H+ + APS in the cytosol_0. Sulfate adenyltransferase, encoded by fig|159087.6.peg.2924 and fig|159087.6.peg.2925.
- APS + trdrd → AMP + H+ + Sulfite + trdox in the cytosol_0. AMP sulfite thioredoxin disulfide oxidoreductaseadenosine 5 phosphosulfate forming (EC 1.8.4.10), encoded by fig|159087.6.peg.2895 and unknown gene.
- Succinylbenzoyl-CoA → CoA + 1-4-Dihydroxy-2-naphthoate in the cytosol_0. O-Succinylbenzoyl-CoA 1,4-dihydroxy-2-naphthoate-lyase (EC 4.1.3.36), encoded by fig|159087.6.peg.1600 or fig|159087.6.peg.88.
- N-Acyl-D-mannosamine 6-phosphate ⇌ N-Acyl-D-glucosamine 6-phosphate in the cytosol_0. N-Acyl-D-glucosamine 6-phosphate 2-epimerase (EC 5.1.3.9), encoded by fig|159087.6.peg.265.
- FADH2 + Ubiquinone-8 → FAD + H+ + Ubiquinol-8 in the cytosol_0. succinate dehyrdogenase, encoded by (fig|159087.6.peg.2844 and fig|159087.6.peg.2843) or fig|159087.6.peg.2846 or fig|159087.6.peg.2845.
- CMP-N-acetylneuraminate + GT1a ⇌ CMP + H+ + GQ1 in the cytosol_0. rxn03463 (EC 2.4.99.8), encoded by fig|159087.6.peg.3039.
- ATP + Nucleoside phosphate ⇌ ADP + NDP in the cytosol_0. ATP:nucleoside-phosphate phosphotransferase (EC 2.7.4.4), encoded by fig|159087.6.peg.3832.
- ATP + 1,2-Diacyl-sn-glycerol ditetradec-7-enoyl ⇌ ADP + 1,2-ditetradec-7-enoyl-sn-glycerol 3-phosphate in the cytosol_0. diacylglycerol kinase (n-C14:1) (EC 2.7.1.107), encoded by fig|159087.6.peg.3524 or fig|159087.6.peg.477.
- CTP + 1,2-ditetradec-7-enoyl-sn-glycerol 3-phosphate ⇌ PPi + H+ + CDP-1,2-ditetradec-7-enoylglycerol in the cytosol_0. CDP-diacylglycerol synthetase (n-C14:1) (EC 2.7.7.41), encoded by fig|159087.6.peg.1732.
- Glycerol-3-phosphate + CDP-1,2-ditetradec-7-enoylglycerol ⇌ CMP + Phosphatidylglycerophosphate ditetradec-7-enoyl in the cytosol_0. Phosphatidylglycerol synthase (n-C14:1) (EC 2.7.8.5), encoded by fig|159087.6.peg.2027.
- H2O + Phosphatidylglycerophosphate ditetradec-7-enoyl → Phosphate + H+ + Phosphatidylglycerol ditetradec-7-enoyl in the cytosol_0. phosphatidylglycerol phosphate phosphatase (n-C14:1) (EC 3.1.3.27), encoded by fig|159087.6.peg.3722.
- L-Serine + CDP-1,2-ditetradec-7-enoylglycerol → CMP + 2 H+ + phosphatidylserine ditetradec-7-enoyl in the cytosol_0. Phosphatidylserine syntase (n-C14:1) (EC 2.7.8.8), encoded by fig|159087.6.peg.3051.
- 2 H+ + phosphatidylserine ditetradec-7-enoyl ⇌ CO2 + phosphatidylethanolamine ditetradec-7-enoyl in the cytosol_0. Phosphatidylserine decarboxylase (n-C14:1) (EC 4.1.1.65), encoded by fig|159087.6.peg.2857.
- ATP + Formate + Dihydrofolate ⇌ ADP + Phosphate + 10-Formyldihydrofolate in the cytosol_0. Formate:dihydrofolate ligase (ADP-forming) (EC 6.3.4.17), encoded by fig|159087.6.peg.4030.
- H2S2O3 + O-Acetyl-L-serine + trdrd → Acetate + H+ + Sulfite + L-Cysteine + trdox in the cytosol_0. O3 acetyl L serine thiosulfate 2 amino 2 carboxyethyltransferase reducing L cysteine forming (EC 2.5.1.47, 2.5.1.49), encoded by fig|159087.6.peg.2137 or fig|159087.6.peg.4116.
- H2O + Glycerophosphoglycerol → H+ + Glycerol-3-phosphate + Glycerol in the cytosol_0. Glycerophosphodiester phosphodiesterase (Glycerophosphoglycerol) (EC 3.1.4.46), encoded by fig|159087.6.peg.3291.
- Glycerol-3-phosphate + CDP-1,2-diisopentadecanoylglycerol ⇌ CMP + Diisopentadecanoylphosphatidylglycerophosphate in the cytosol_0. isopentadecanoyl-CDPdiacylglycerol:sn-glycerol-3-phosphate 3-phosphatidyltransferase (EC 2.7.8.5), encoded by fig|159087.6.peg.2027.
- H2O + Diisopentadecanoylphosphatidylglycerophosphate → Phosphate + H+ + Diisopentadecanoylphosphatidylglycerol in the cytosol_0. isopentadecanoyl-Phosphatidylglycerophosphate phosphohydrolase (EC 3.1.3.27), encoded by fig|159087.6.peg.3722.
- Glycerol-3-phosphate + CDP-1,2-dianteisopentadecanoylglycerol ⇌ CMP + Dianteisopentadecanoylphosphatidylglycerophosphate in the cytosol_0. anteisopentadecanoyl-CDPdiacylglycerol:sn-glycerol-3-phosphate 3-phosphatidyltransferase (EC 2.7.8.5), encoded by fig|159087.6.peg.2027.
- H2O + Dianteisopentadecanoylphosphatidylglycerophosphate → Phosphate + H+ + Dianteisopentadecanoylphosphatidylglycerol in the cytosol_0. anteisopentadecanoyl-Phosphatidylglycerophosphate phosphohydrolase (EC 3.1.3.27), encoded by fig|159087.6.peg.3722.
- Glycerol-3-phosphate + CDP-1,2-dihexadecanoylglycerol ⇌ CMP + Phosphatidylglycerophosphate dihexadecanoyl in the cytosol_0. Phosphatidylglycerol synthase (n-C16:0) (EC 2.7.8.5), encoded by fig|159087.6.peg.2027.
- H2O + Phosphatidylglycerophosphate dihexadecanoyl → Phosphate + H+ + Phosphatidylglycerol dihexadecanoyl in the cytosol_0. phosphatidylglycerol phosphate phosphatase (n-C16:0) (EC 3.1.3.27), encoded by fig|159087.6.peg.3722.
- Glycerol-3-phosphate + CDP-1,2-dioctadec-11-enoylglycerol ⇌ CMP + Phosphatidylglycerophosphate dioctadec-11-enoyl in the cytosol_0. Phosphatidylglycerol synthase (n-C18:1) (EC 2.7.8.5), encoded by fig|159087.6.peg.2027.
- H2O + Phosphatidylglycerophosphate dioctadec-11-enoyl → Phosphate + H+ + Phosphatidylglycerol dioctadec-11-enoyl in the cytosol_0. phosphatidylglycerol phosphate phosphatase (n-C18:1) (EC 3.1.3.27), encoded by fig|159087.6.peg.3722.
- Glycerol-3-phosphate + Q ⇌ Glycerone-phosphate + QH2 in the cytosol_0. sn-glycerol 3-phosphate:ubiquinone oxidoreductase (EC 1.1.5.3), encoded by fig|159087.6.peg.1907.
- Glycerol-3-phosphate + Chinone ⇌ Glycerone-phosphate + Quinol in the cytosol_0. sn-glycerol 3-phosphate:quinone oxidoreductase (EC 1.1.5.3), encoded by fig|159087.6.peg.1907.
- H2O + Glycerone-phosphate → Phosphate + Glycerone in the cytosol_0. Glycerone phosphate phosphohydrolase (alkaline optimum) (EC 3.1.3.1, 3.1.3.2), encoded by fig|159087.6.peg.3211.
- Glycerol-3-phosphate + CDP-1,2-diisohexadecanoylglycerol ⇌ CMP + Diisohexadecanoylphosphatidylglycerophosphate in the cytosol_0. isohexadecanoyl-CDPdiacylglycerol:sn-glycerol-3-phosphate 3-phosphatidyltransferase (EC 2.7.8.5), encoded by fig|159087.6.peg.2027.
- H2O + Diisohexadecanoylphosphatidylglycerophosphate → Phosphate + H+ + Diisohexadecanoylphosphatidylglycerol in the cytosol_0. isohexadecanoyl-Phosphatidylglycerophosphate phosphohydrolase (EC 3.1.3.27), encoded by fig|159087.6.peg.3722.
- Glycerol-3-phosphate + CDP-1,2-dioctadecanoylglycerol ⇌ CMP + Phosphatidylglycerophosphate dioctadecanoyl in the cytosol_0. Phosphatidylglycerol synthase (n-C18:0) (EC 2.7.8.5), encoded by fig|159087.6.peg.2027.
- H2O + Phosphatidylglycerophosphate dioctadecanoyl → Phosphate + H+ + Phosphatidylglycerol dioctadecanoyl in the cytosol_0. phosphatidylglycerol phosphate phosphatase (n-C18:0) (EC 3.1.3.27), encoded by fig|159087.6.peg.3722.
- 2 Phosphatidylglycerol dioctadecanoyl → Stearoylcardiolipin (B. subtilis) + Glycerol in the cytosol_0. stearoyl-cardiolipin synthase, encoded by unknown gene.
- Glycerol-3-phosphate + CDP-1,2-ditetradecanoylglycerol ⇌ CMP + Phosphatidylglycerophosphate ditetradecanoyl in the cytosol_0. Phosphatidylglycerol synthase (n-C14:0) (EC 2.7.8.5), encoded by fig|159087.6.peg.2027.
- H2O + Phosphatidylglycerophosphate ditetradecanoyl → Phosphate + H+ + Phosphatidylglycerol ditetradecanoyl in the cytosol_0. phosphatidylglycerol phosphate phosphatase (n-C14:0) (EC 3.1.3.27), encoded by fig|159087.6.peg.3722.
- Glycerol-3-phosphate + CDP-1,2-diisotetradecanoylglycerol ⇌ CMP + Diisotetradecanoylphosphatidylglycerophosphate in the cytosol_0. isotetradecanoyl-CDPdiacylglycerol:sn-glycerol-3-phosphate 3-phosphatidyltransferase (EC 2.7.8.5), encoded by fig|159087.6.peg.2027.